TCA cycle V (2-oxoglutarate synthase) in an organism or community that the file does not name
Subsystem of BP (cumbof/muODE), a genome-scale metabolic model of an organism or community that the file does not name. It holds 25 reactions and 6 genes.

reaction | equation | compartment | EC | gene rule | PMID
acetyl-CoA:oxaloacetate C-acetyltransferase (thioester-hydrolysing) | H2O + Acetyl-CoA + Oxaloacetate → H+ + CoA + Citrate | cytosol | 2.3.3.3, 2.3.3.16, 2.3.3.1 | ABXX02000001_1_128 | -
citrate hydroxymutase | Citrate ⇌ Isocitrate | cytosol | 4.2.1.3 | ABXX02000002_1_58 | -
Isocitrate:NADP+ oxidoreductase (decarboxylating) | NADP + Isocitrate → CO2 + NADPH + 2-Oxoglutarate | cytosol | 1.1.1.42 | ABXX02000003_1_202 | -
Isocitrate:NADP+ oxidoreductase (decarboxylating) | NADP + Isocitrate ⇌ H+ + NADPH + Oxalosuccinate | cytosol | 1.1.1.42 | ABXX02000003_1_202 | -
oxalosuccinate carboxy-lyase (2-oxoglutarate-forming) | H+ + Oxalosuccinate → CO2 + 2-Oxoglutarate | cytosol | 1.1.1.42 | ABXX02000003_1_202 | -
Isocitrate:NADP+ oxidoreductase | NADP + D-threo-Isocitric acid ⇌ H+ + NADPH + Oxalosuccinate | cytosol | 1.1.1.42 | ABXX02000003_1_202 | -
Isocitrate:NADP+ oxidoreductase | NADP + D-erythro-Isocitric acid ⇌ H+ + NADPH + Oxalosuccinate | cytosol | 1.1.1.42 | ABXX02000003_1_202 | -
isocitrate hydro-lyase (cis-aconitate-forming) | Isocitrate ⇌ H2O + cis-Aconitate | cytosol | 4.2.1.3 | ABXX02000002_1_58 | -
citrate hydro-lyase (cis-aconitate-forming) | Citrate ⇌ H2O + cis-Aconitate | cytosol | 4.2.1.3 | ABXX02000002_1_58 | -
isocitrate hydro-lyase (cis-aconitate-forming) | D-threo-Isocitric acid ⇌ H2O + cis-Aconitate | cytosol | 4.2.1.3 | ABXX02000002_1_58 | -
isocitrate hydro-lyase (cis-aconitate-forming) | D-erythro-Isocitric acid ⇌ H2O + cis-Aconitate | cytosol | 4.2.1.3 | ABXX02000002_1_58 | -
citrate hydroxymutase | Citrate ⇌ D-threo-Isocitric acid | cytosol | 4.2.1.3 | ABXX02000002_1_58 | -
Isocitrate:NADP+ oxidoreductase (decarboxylating) | NADP + D-threo-Isocitric acid → CO2 + NADPH + 2-Oxoglutarate | cytosol | 1.1.1.42 | ABXX02000003_1_202 | -
citrate hydroxymutase | Citrate ⇌ D-erythro-Isocitric acid | cytosol | 4.2.1.3 | ABXX02000002_1_58 | -
Isocitrate:NADP+ oxidoreductase (decarboxylating) | NADP + D-erythro-Isocitric acid → CO2 + NADPH + 2-Oxoglutarate | cytosol | 1.1.1.42 | ABXX02000003_1_202 | -
(S)-malate hydro-lyase (fumarate-forming) | L-Malate ⇌ H2O + Fumarate | cytosol | 4.2.1.2 | - | -
fumarate reductase | Fumarate + Menaquinol 8 → Succinate + Menaquinone 8 | cytosol | 1.3.5.1 | ABXX02000007_1_41 | -
Succinate:CoA ligase (ADP-forming) | ATP + CoA + Succinate ⇌ ADP + Phosphate + Succinyl-CoA | cytosol | 6.2.1.5 | ABXX02000003_1_291 and ABXX02000003_1_292 | -
fumarate reductase complex (i.e. FRD, involved in anaerobic respiration, repressed in aerobic respiration) | Succinate + Ubiquinone-8 → Fumarate + Ubiquinol-8 | cytosol | 1.3.5.1 | ABXX02000007_1_41 | -
fumarate reductase | Fumarate + 2-Demethylmenaquinol 8 → Succinate + 2-Demethylmenaquinone 8 | cytosol | 1.3.5.1 | ABXX02000007_1_41 | -
Succinic dehydrogenase | Succinate + Ubiquinone-6 → Fumarate + Ubiquinol-6 | cytosol | 1.3.5.1 | ABXX02000007_1_41 | -
fumarate reductase | Fumarate + Menaquinol6 → Succinate + Menaquinone6 | cytosol | 1.3.5.1 | ABXX02000007_1_41 | -
succinate dehydrogenase (menaquinol 7:0 proton) | Fumarate [cytosol] + mql7 [extracellular space] ⇌ Succinate [cytosol] + Menaquinone 7 [extracellular space] | several | 1.3.5.1 | ABXX02000007_1_41 | -
succinate dehydrogenase (methylmenaquinol 7: 0proton) | Fumarate [cytosol] + methymenaquinol 7 [extracellular space] → Succinate [cytosol] + methylmenaquinone 7 [extracellular space] | several | 1.3.5.1 | ABXX02000007_1_41 | -
Itaconate:CoA ligase (ADP-forming) | H+ + ATP + CoA + Itaconate ⇌ ADP + Phosphate + Itaconyl-CoA | cytosol | 6.2.1.5 | ABXX02000003_1_291 and ABXX02000003_1_292 | -